# Starch and sucrose metabolism - Streptococcus parasanguinis FW213
KEGG pathway scf00500
Organism: Streptococcus parasanguinis FW213 (Prokaryotes > Bacteria > Bacilli > Streptococcus)
Genes are placed on KEGG's reference pathway by orthology. The organism may not use every step.
Class: Metabolism > Carbohydrate metabolism

[Glycogen biosynthesis, glucose-1P => glycogen/starch (module M00854, complete in this genome)]
Step 1: D-Glucose 1-phosphate => UDP-glucose. UTP + D-Glucose 1-phosphate <=> Diphosphate + UDP-glucose (R00289, EC 2.7.7.9). Catalysed by UTP--glucose-1-phosphate uridylyltransferase: galU (Spaf_1954).
Step 2: UDP-glucose => Amylose. Reaction R00292. No gene is listed for this step.
Step 3: From the substrate of step 1: D-Glucose 1-phosphate => ADP-glucose. ATP + D-Glucose 1-phosphate <=> Diphosphate + ADP-glucose (R00948, EC 2.7.7.27). Catalysed by glucose-1-phosphate adenylyltransferase: glgC (Spaf_0736), glgC2 (Spaf_0737).
Step 4: ADP-glucose => Amylose. ADP-glucose + Amylose <=> ADP + Amylose (R02421, EC 2.4.1.21). Catalysed by starch synthase: glgA (Spaf_0738).
Step 5: Amylose <=> Starch (R02110, EC 2.4.1.18). Catalysed by 1,4-alpha-glucan branching enzyme: glgB (Spaf_0735).

[Glycogen degradation, glycogen => glucose-6P (module M00855, complete in this genome)]
Step 1: Starch => D-Glucose 1-phosphate. Starch + Orthophosphate <=> Amylose + D-Glucose 1-phosphate (R02111, EC 2.4.1.1). Catalysed by glycogen phosphorylase: glgP (Spaf_2047); 4-alpha-glucanotransferase: malQ (Spaf_2048); pullulanase: Spaf_0856, pulA (Spaf_2057).
Step 2: D-Glucose 1-phosphate <=> D-Glucose 6-phosphate (R08639, EC 5.4.2.2). Catalysed by phosphoglucomutase: manB (Spaf_0997).

[Further reactions]
* D-Glucose => D-Glucose 6-phosphate. ATP + D-Glucose <=> ADP + D-Glucose 6-phosphate (R00299, EC 2.7.1.2). Catalysed by glucokinase: Spaf_1149.
* beta-D-Glucose 1-phosphate <=> D-Glucose 6-phosphate (R11310, EC 5.4.2.6). Catalysed by beta-phosphoglucomutase: Spaf_1779.
* D-Glucose 6-phosphate <=> D-Fructose 6-phosphate (R00771, EC 5.3.1.9). Catalysed by glucose-6-phosphate isomerase: Spaf_1967.
* alpha,alpha'-Trehalose 6-phosphate => D-Glucose + D-Glucose 6-phosphate. H2O + alpha,alpha'-Trehalose 6-phosphate <=> D-Glucose + D-Glucose 6-phosphate (R00837, EC 3.2.1.93). Catalysed by trehalose-6-phosphate hydrolase: treC (Spaf_1558).
* alpha,alpha-Trehalose => alpha,alpha'-Trehalose 6-phosphate. alpha,alpha-Trehalose + Protein N(pi)-phospho-L-histidine <=> alpha,alpha'-Trehalose 6-phosphate + Protein histidine (R02780, EC 2.7.1.201). Catalysed by trehalose PTS system EIIBC or EIIBCA component: treB (Spaf_1559).
* Cellobiose => 6-Phospho-beta-D-glucosyl-(1,4)-D-glucose. Protein N(pi)-phospho-L-histidine + Cellobiose <=> Protein histidine + 6-Phospho-beta-D-glucosyl-(1,4)-D-glucose (R11172, EC 2.7.1.205). Catalysed by cellobiose PTS system EIIA component: celC (Spaf_0354); cellobiose PTS system EIIB component: celA (Spaf_0355); cellobiose PTS system EIIC component: celB (Spaf_0356), Spaf_0651.
* 6-Phospho-beta-D-glucosyl-(1,4)-D-glucose => D-Glucose 6-phosphate + D-Glucose. 6-Phospho-beta-D-glucosyl-(1,4)-D-glucose + H2O <=> D-Glucose + D-Glucose 6-phosphate (R00839, EC 3.2.1.86). Catalysed by 6-phospho-beta-glucosidase: bglB (Spaf_0372), bglA (Spaf_1772).
* Starch <=> Dextrin + Maltose (R02112, EC 3.2.1.1, 3.2.1.133). Catalysed by alpha-amylase: amyA (Spaf_1294); cyclomaltodextrinase / maltogenic alpha-amylase / neopullulanase: Spaf_0902.
* Maltose => Maltose 6'-phosphate. Protein N(pi)-phospho-L-histidine + Maltose <=> Protein histidine + Maltose 6'-phosphate (R04111, EC 2.7.1.208). Catalysed by maltose PTS system EIICB or EIICBA component: ptsG (Spaf_1615).
* Maltose 6'-phosphate => Maltose. Maltose 6'-phosphate + H2O <=> Maltose + Orthophosphate (R10486, EC 3.1.3.90). Catalysed by maltose 6'-phosphate phosphatase: Spaf_1614.
* Maltose => D-Glucose + Amylose. Amylose + n D-Glucose <=> n Maltose (R05196, EC 2.4.1.25). Catalysed by 4-alpha-glucanotransferase: malQ.
* Dextrin => D-Glucose. Dextrin + H2O <=> D-Glucose + Dextrin (R01791, EC 3.2.1.10). Catalysed by oligo-1,6-glucosidase: Spaf_0439.
* Cyclomaltodextrin => Maltodextrin. Cyclomaltodextrin + H2O <=> Maltodextrin (R03122, EC 3.2.1.54). Catalysed by cyclomaltodextrinase / maltogenic alpha-amylase / neopullulanase: Spaf_0902.
* Maltodextrin => Maltose. Maltodextrin + H2O <=> Maltose (R11262, EC 3.2.1.1, 3.2.1.133). Catalysed by alpha-amylase: amyA; cyclomaltodextrinase / maltogenic alpha-amylase / neopullulanase: Spaf_0902.
* Sucrose => D-Glucose + D-Fructose. Sucrose + H2O <=> D-Fructose + D-Glucose (R00801, EC 3.2.1.10, 3.2.1.26). Catalysed by oligo-1,6-glucosidase: Spaf_0439; beta-fructofuranosidase: scrB (Spaf_1684), scrB2 (Spaf_0605).
* D-Fructose => D-Fructose 6-phosphate. ATP + D-Fructose <=> ADP + D-Fructose 6-phosphate (R00760, EC 2.7.1.4). Catalysed by fructokinase: scrK (Spaf_1681).
* Sucrose <=> D-Fructose + D-Glucose 1-phosphate. Sucrose + Orthophosphate <=> D-Fructose + D-Glucose 1-phosphate (R00803, EC 2.4.1.7). Catalysed by sucrose phosphorylase: Spaf_1317.
* Sucrose => Sucrose 6-phosphate. Sucrose + Protein N(pi)-phospho-L-histidine <=> Sucrose 6-phosphate + Protein histidine (R00811, EC 2.7.1.211). Catalysed by sucrose PTS system EIIBCA or EIIBC component: scrA (Spaf_1682).
* Sucrose 6-phosphate => D-Fructose + D-Glucose 6-phosphate. Sucrose 6-phosphate + H2O <=> D-Fructose + D-Glucose 6-phosphate (R03921, EC 3.2.1.26). Catalysed by beta-fructofuranosidase: scrB, scrB2.
* Isomaltose => D-Glucose. Isomaltose + H2O <=> alpha-D-Glucose + D-Glucose (R01718, EC 3.2.1.10). Catalysed by oligo-1,6-glucosidase: Spaf_0439.

[Modules complete in this genome]
* Glycogen degradation, glycogen => glucose-6P (M00855)
* Glycogen biosynthesis, glucose-1P => glycogen/starch (M00854)
